De Novo Triacylglycerol Biosynthesis TG(8:0/i-21:0/a-17:0) (SMP0037792, PW038695)

Organism: Homo sapiens
Category: Metabolic

Description
A triglyceride (TG, triacylglycerol, TAG, or triacylglyceride) is an ester derived from glycerol and three fatty acids. Triglycerides are the main constituents of body fat in humans and other animals, as well as vegetable fat. They are also present in the blood to enable the bidirectional transference of adipose fat and blood glucose from the liver, and are a major component of human skin oils. (Wikipedia) De novo biosynthesis of triglycerides is also known as the phosphatidic acid pathway, and it is mainly associated with the liver and adipose tissue. All membrane-localized enzymes are coloured dark green in the image. First, dihydroxyacetone phosphate (or glycerone phosphate) from glycolysis is used by the cytosolic enzyme glycerol-3-phosphate dehydrogenase [NAD(+)] to synthesize sn-glycerol 3-phosphate. Second, the mitochondrial outer membrane enzyme glycerol-3-phosphate acyltransferase esterifies an acyl-group to the sn-1 position of sn-glycerol 3-phosphate to form 1-acyl-sn-glycerol 3-phosphate (lysophosphatidic acid or LPA). The next three steps are localized to the endoplasmic reticulum membrane. The enzyme 1-acyl-sn-glycerol-3-phosphate acyltransferase converts LPA into phosphatidic acid (1,2-diacyl-sn-glycerol 3-phosphate) by esterifying an acyl-group to the sn-2 position of the glycerol backbone. Next, magnesium-dependent phosphatidate phosphatase catalyzes the conversion of phosphatidic acid into diacylglycerol. Last, the enzyme diacylglycerol O-acyltransferase synthesizes triacylglycerol from diacylglycerol and a fatty acyl-CoA.

Proteins
Glycerol-3-phosphate acyltransferase 1, mitochondrial (GPAM, Q9HCL2); Glycerol-3-phosphate dehydrogenase [NAD(+)], cytoplasmic (GPD1, P21695); 1-acyl-sn-glycerol-3-phosphate acyltransferase alpha (AGPAT1, Q99943); Diacylglycerol O-acyltransferase 1 (DGAT1, O75907); Phosphatidate phosphatase LPIN1 (LPIN1, Q14693)

Metabolites
Anteisoheptadecanoyl-CoA; Coenzyme A; DG(8:0/i-21:0/0:0); Dihydroxyacetone phosphate; Glycerol 3-phosphate; Hydrogen Ion; Isoheneicosanoyl-CoA; LPA(8:0/0:0); NAD; NADH; Octanoyl-CoA; PA(8:0/i-21:0); Phosphate; TG(8:0/i-21:0/a-17:0); Water

Reactions and transport
1. NADH + Dihydroxyacetone phosphate + Hydrogen Ion => NAD + Glycerol 3-phosphate; catalysed by Glycerol-3-phosphate dehydrogenase [NAD(+)], cytoplasmic (GPD1)
2. Octanoyl-CoA + Glycerol 3-phosphate => Coenzyme A + LPA(8:0/0:0); catalysed by Glycerol-3-phosphate acyltransferase 1, mitochondrial (GPAM)
3. LPA(8:0/0:0) + Isoheneicosanoyl-CoA => Coenzyme A + PA(8:0/i-21:0); catalysed by 1-acyl-sn-glycerol-3-phosphate acyltransferase alpha (AGPAT1)
4. Water + PA(8:0/i-21:0) => DG(8:0/i-21:0/0:0) + Phosphate; catalysed by Phosphatidate phosphatase LPIN1 (LPIN1)
5. Anteisoheptadecanoyl-CoA + DG(8:0/i-21:0/0:0) => Coenzyme A + TG(8:0/i-21:0/a-17:0); catalysed by Diacylglycerol O-acyltransferase 1 (DGAT1)

Linked pathways
Glycolysis via Dihydroxyacetone phosphate

References
PMID 18238778, PMID 21873652, PMID 16214399, PMID 8944226, PMID 24549054, PMID 7772607, PMID 14702039, PMID 17974005